One subsystem of B_fragilis_NCTC9343 (cumbof/muODE), a genome-scale metabolic model of an organism or community that the file does not name: 3 reactions and 4 genes.

1. L-fucose aldose-ketose-isomerase, EC 5.3.1.25
   L-Fucose ⇌ L-Fuculose  (cytosol)
   Genes: NC_003228_3_202

2. ATP:L-fuculose 1-phosphotransferase, EC 2.7.1.51
   ATP + L-Fuculose → H+ + ADP + L-Fuculose1-phosphate  (cytosol)
   Genes: NC_003228_3_205

3. L-Fuculose-1-phosphate lactaldehyde-lyase, EC 4.1.2.17
   L-Fuculose1-phosphate ⇌ Glycerone-phosphate + L-Lactaldehyde  (cytosol)
   Genes: NC_003228_3_204 or NC_003228_3_206

Genes: NC_003228_3_204, NC_003228_3_206, NC_003228_3_202, NC_003228_3_205

Subsystem: fucose degradation